reconC (resendislab/Modeling_Heterogeneity_Cancer_Metabolism_MICOM): Methionine and cysteine metabolism
Organism: Homo sapiens
3 reactions and 2 genes.

reaction | equation | compartment | EC | gene rule | PMID
Glutathione:cystine oxidoreductase | L-cystine + 2 glutathionate(1-) <=> 2 L-cysteine + glutathione disulfide(2-) | cytoplasm | 1.8.4.4 | - | 15189131, 932033
NADPH:CoA-glutathione oxidoreductase EC:1.8.1.9 | NADP(3-) + 2 L-cysteine <=> H+ + NADPH(4-) + L-cystine | cytoplasm | 1.8.1.9 | TXNRD1 [HGNC:12437] or TXNRD2 [HGNC:18155] | 18042542
Formation of sulfocysteine | 3 H+ + sulfate + L-cysteine <=> S-sulfo-L-cysteine + H2O | cytoplasm | - | - | 2621485